One subsystem of AGORA2 Escherichia coli P0302308 4, a genome-scale metabolic model of Escherichia coli P0302308 4, version 2.01: 11 reactions and 12 genes.

1. galactonate dehydratase, EC 4.2.1.6
   D-Galactonate => 2-Dehydro-3-deoxy-D-galactonate + H2O  (cytosol)
   Genes: ECP03023084_RS03600

2. 2-dehydro-3-deoxygalactonokinase, EC 2.7.1.58
   2-Dehydro-3-deoxy-D-galactonate + ATP => 2-Dehydro-3-deoxy-D-galactonate 6-phosphate + ADP + H+  (cytosol)
   Genes: ECP03023084_RS03590

3. 2-dehydro-3-deoxy-6-phosphogalactonate aldolase, EC 4.1.2.21
   2-Dehydro-3-deoxy-D-galactonate 6-phosphate <=> Glyceraldehyde 3-phosphate + Pyruvate  (cytosol)
   Genes: ECP03023084_RS03595

4. Tagatose-bisphosphate aldolase, EC 4.1.2.40
   D-Tagatose 1,6-biphosphate <=> Dihydroxyacetone phosphate + Glyceraldehyde 3-phosphate  (cytosol)
   Genes: ECP03023084_RS06020

5. Galactitol-1-phosphate dehydrogenase, EC 1.1.1.251
   Galactitol 1-phosphate + NAD+ <=> H+ + NADH + D-Tagatose 6-phosphate  (cytosol)
   Genes: ECP03023084_RS11270

6. b-galactosidase, EC 3.2.1.23
   H2O + Lactose => D-Galactose + D-glucose  (cytosol)
   Genes: ECP03023084_RS19740

7. Galactokinase, EC 2.7.1.6
   ATP + D-Galactose => ADP + D-galactopyranose 1-phosphate + H+  (cytosol)
   Genes: ECP03023084_RS17840

8. Galactose-1-Phosphate Uridylyltransferase, EC 2.7.7.10, 2.7.7.64
   D-galactopyranose 1-phosphate + H+ + UTP <=> Diphosphate + UDP-D-galactose(2-)  (cytosol)
   Genes: ECP03023084_RS17835

9. UDPglucose 4-Epimerase, EC 5.1.3.2
   UDPglucose <=> UDP-D-galactose(2-)  (cytosol)
   Genes: ECP03023084_RS11485 or ECP03023084_RS17830

10. UDPglucose-Hexose-1-Phosphate Uridylyltransferase, EC 2.7.7.12
   D-galactopyranose 1-phosphate + UDPglucose <=> D-Glucose 1-phosphate + UDP-D-galactose(2-)  (cytosol)

11. UTP-Glucose-1-Phosphate Uridylyltransferase, EC 2.7.7.9
   D-Glucose 1-phosphate + H+ + UTP <=> Diphosphate + UDPglucose  (cytosol)
   Genes: ECP03023084_RS11490 or ECP03023084_RS15220

Genes: ECP03023084_RS03590, ECP03023084_RS03595, ECP03023084_RS03600, ECP03023084_RS17840, ECP03023084_RS17835, ECP03023084_RS11490, ECP03023084_RS15220, ECP03023084_RS11270, ECP03023084_RS19740, ECP03023084_RS06020, ECP03023084_RS11485, ECP03023084_RS17830

Subsystem: Galactose metabolism